Sphingolipid metabolism - Enterobacter sp. N18-03635
KEGG pathway enb00600
Organism: Enterobacter sp. N18-03635 (Prokaryotes > Bacteria > Enterobacteria > Enterobacter)
Derived from the reference map by orthology, which does not show that the pathway is active here.
Class: Metabolism > Lipid metabolism

[Reactions]
- Digalactosylceramide => Galactosylceramide. Digalactosylceramide + H2O <=> Galactosylceramide + D-Galactose (R04019, EC 3.2.1.22). Catalysed by alpha-galactosidase: ELK40_22230.
- Lactosylceramide => Glucosylceramide. Lactosylceramide + H2O <=> Glucosylceramide + D-Galactose (R03355, EC 3.2.1.23). Catalysed by beta-galactosidase: ELK40_05700.
- Gangliotriaosylceramide-II3 sulfate => Lactosylceramide sulfate. Gangliotriaosylceramide-II3 sulfate + H2O <=> Lactosylceramide sulfate + N-Acetyl-D-galactosamine (R12963, EC 3.2.1.52). Catalysed by hexosaminidase: ELK40_03145.
- Globoside => alpha-D-Galactosyl-(1->4)-beta-D-galactosyl-(1->4)-beta-D-glucosyl-(1<->1)-ceramide. alpha-D-Galactosyl-(1->4)-beta-D-galactosyl-(1->4)-beta-D-glucosyl-(1<->1)-ceramide + N-Acetyl-D-galactosamine <=> Globoside + H2O (R04184, EC 3.2.1.52). Catalysed by hexosaminidase: ELK40_03145.
- alpha-D-Galactosyl-(1->4)-beta-D-galactosyl-(1->4)-beta-D-glucosyl-(1<->1)-ceramide => Lactosylceramide. alpha-D-Galactosyl-(1->4)-beta-D-galactosyl-(1->4)-beta-D-glucosyl-(1<->1)-ceramide + H2O <=> D-Galactose + Lactosylceramide (R03618, EC 3.2.1.22). Catalysed by alpha-galactosidase: ELK40_22230.
- N-Acetyl-D-galactosaminyl-(N-acetylneuraminyl)-D-galactosyl-D-glucosylceramide => GM3. N-Acetyl-D-galactosaminyl-(N-acetylneuraminyl)-D-galactosyl-D-glucosylceramide + H2O <=> GM3 + N-Acetyl-D-galactosamine (R04586, EC 3.2.1.52). Catalysed by hexosaminidase: ELK40_03145.
- GA2 => Lactosylceramide. GA2 + H2O <=> Lactosylceramide + N-Acetyl-D-galactosamine (R03492, EC 3.2.1.52). Catalysed by hexosaminidase: ELK40_03145.

[Compounds on the reference map, across all species]
L-Serine; Palmitoyl-CoA; N-Acylsphingosine; Sphingosine; Ethanolamine phosphate; Sphingomyelin; Sphinganine; Sphinganine 1-phosphate; Glucosylceramide; Lactosylceramide; Psychosine; Galactosylceramide; 3-Dehydrosphinganine; Ceramide 1-phosphate; D-Glucosylsphingosine; Globoside; Lactosylceramide sulfate; Sphingosyl-phosphocholine; GM3; alpha-D-Galactosyl-(1->4)-beta-D-galactosyl-(1->4)-beta-D-glucosyl-(1<->1)-ceramide; N-Acetyl-D-galactosaminyl-(N-acetylneuraminyl)-D-galactosyl-D-glucosylceramide; D-Galactosyl-N-acetyl-D-galactosaminyl-(N-acetylneuraminyl)-D-galactosyl-D-glucosylceramide; Ceramide 2-aminoethylphosphonate; Ceramide phosphoethanolamine; Sphingosine 1-phosphate; Sulfatide; Digalactosylceramide; Digalactosylceramide sulfate; GM4; GA2; GA1; Dihydroceramide; Phytosphingosine; Phytoceramide; Gangliotriaosylceramide-II3 sulfate

[Related pathways]
- Glycine, serine and threonine metabolism
